Tyrosine metabolism in Homo sapiens
Subsystem of blankName (saracardoso/Metabolic_Models), a genome-scale metabolic model of Homo sapiens. It holds 53 reactions and 40 genes.

1. MAR04681, EC 4.1.1.28
   H+ + phenylalanine -> CO2 + phenethylamine  (cytosol)
   Genes: DDC Closed in the default model.

2. MAR04682, EC 1.4.3.4, 1.4.3.21
   H2O + O2 + phenethylamine -> H+ + H2O2 + NH3 + phenylacetaldehyde  (cytosol)
   Genes: AOC1 or MAOB or AOC3 or AOC2 or MAOA Closed in the default model.

3. MAR04683, EC 1.2.1.5, 1.2.1.39
   H2O + NAD+ + phenylacetaldehyde -> 2 H+ + NADH + phenylacetate  (cytosol)
   Genes: ALDH3B1 or ALDH3A1 or ALDH3B2 or ALDH1A3
   Evidence: PMID 15230339 Closed in the default model.

4. MAR04686, EC 1.2.1.5
   2 H+ + NADPH + phenylacetate -> H2O + NADP+ + phenylacetaldehyde  (cytosol)
   Genes: ALDH3B1 or ALDH3A1 or ALDH3B2 or ALDH1A3
   Evidence: PMID 17379813, 18621017 Closed in the default model.

5. Formation of Tyraminium (MAR11224)
   H+ + NADPH + O2 + phenethylamine -> H2O + NADP+ + tyramine  (cytosol)
   Evidence: PMID 23683503 Closed in the default model.

6. MAR08535, EC 2.8.2.1
   PAPS + tyramine -> H+ + PAP + tyramine-O-sulfate  (cytosol)
   Genes: SULT1A1 or SULT1A2 or SULT1A4 or SULT1A3 Closed in the default model.

7. Formation of Dopamine (MAR11225)
   H+ + NADPH + O2 + tyramine -> dopamine + H2O + NADP+  (cytosol)
   Evidence: PMID 23683503 Closed in the default model.

8. MAR07689, EC 2.8.2.1
   dopamine + PAPS -> dopamine-3-O-sulfate + H+ + PAP  (cytosol)
   Genes: SULT1A1 or SULT1A2 or SULT1A4 or SULT1A3

9. Dopamine 4-O-Sulfotransferase (MAR12001), EC 2.8.2.1
   dopamine + PAPS -> H+ + PAP + Dopamine 4-O-Sulphate  (cytosol)
   Genes: SULT1A1 or SULT1A3
   Evidence: PMID 23683503

10. Dopamine 4-O-Glucuronidation (MAR12002), EC 2.4.1.17
   dopamine + UDP-glucuronate -> H+ + UDP + Dopamine-4-O-Glucuronide  (cytosol)
   Genes: (CHPF and CHSY1) or CSGALNACT1 or CSGALNACT2 or CHSY3
   Evidence: PMID 19116261 Closed in the default model.

11. Dopamine 3-O-Glucuronidation (MAR12003), EC 2.4.1.17
   dopamine + UDP-glucuronate -> H+ + UDP + Dopamine-3-O-Glucuronide  (cytosol)
   Genes: (CHPF and CHSY1) or CSGALNACT1 or CSGALNACT2 or CHSY3
   Evidence: PMID 23683503 Closed in the default model.

12. Tyrosinase: Dopamine Oxidation (MAR12004), EC 1.14.18.1
   2 dopamine + O2 -> 2 dopamine-O-quinone + 2 H2O  (cytosol)
   Genes: TYR
   Evidence: PMID 10563835 Closed in the default model.

13. Dopamine-O-Quinone Cysteine Addition (MAR12018)
   cysteine + dopamine-O-quinone -> 5-S-Cysteinyldopamine  (cytosol)
   Evidence: PMID 9952424 Closed in the default model.

14. MAR04702, EC 4.1.1.-
   homogentisate + NADPH + O2 -> CO2 + gentisate aldehyde + H2O + NADP+  (cytosol)

15. MAR04703, EC 1.2.1.29
   gentisate aldehyde + H2O + NAD+ -> 2,5-dihydroxybenzoate + 2 H+ + NADH  (cytosol)
   Genes: AOX1
   Evidence: PMID 11569919, 16143537 Closed in the default model.

16. MAR04704, EC 1.2.3.1
   gentisate aldehyde + H2O + O2 -> 2,5-dihydroxybenzoate + H+ + H2O2  (cytosol)
   Genes: AOX1
   Evidence: PMID 11569919, 16143537

17. MAR07701, EC 1.11.1.-, 1.6.3.1
   H+ + NADPH + O2 -> H2O2 + NADP+  (cytosol)
   Genes: DUOX1 or DUOX2 Closed in the default model.

18. MAR08094
   noradrenaline + PAPS -> H+ + norepinephrine sulfate + PAP  (cytosol)
   Genes: SULT1A3

19. MAR08529, EC 1.4.3.6, 1.4.3.21, 1.4.3.22
   H2O + methylamine + O2 -> formaldehyde + H+ + H2O2 + NH3  (cytosol)
   Genes: AOC1 or AOC3 or AOC2 Closed in the default model.

20. MAR03935, EC 4.4.1.22
   formaldehyde + GSH <-> hydroxymethylglutathione  (cytosol)
   Genes: HMGCL

21. MAR08530, EC 1.1.1.1
   formaldehyde + GSH + NAD+ <-> formylglutathione + H+ + NADH  (cytosol)
   Genes: ADHFE1 or ADH6 or ADH1A or ADH7 or ADH1B or ADH5 or ADH4 or ADH1C

22. MAR08534, EC 2.8.2.1
   PAPS + triiodothyronine -> 3,5,3-triiodothyronine-4-sulfate + H+ + PAP  (cytosol)
   Genes: SULT1A1 or SULT1A2 or SULT1A4 or SULT1A3 Closed in the default model.

23. MAR08537, EC 1.14.16.2
   O2 + tetrahydrobiopterin + tyrosine -> 4alpha-hydroxytetrahydrobiopterin + L-dopa  (cytosol)
   Genes: TH Closed in the default model.

24. MAR08542, EC 1.14.18.1
   2 L-dopa + O2 -> 2 H2O + 2 L-dopaquinone  (cytosol)
   Genes: TYR Closed in the default model.

25. MAR08541, EC 1.14.18.1
   O2 + 2 tyrosine -> 2 L-dopa  (cytosol)
   Genes: TYR Closed in the default model.

26. Methylamine Oxidase (MAR01515), EC 1.4.3.6
   H2O + methylamine + O2 -> formaldehyde + H2O2 + NH4+  (cytosol)
   Genes: AOC1 or AOC3 or AOC2
   Evidence: PMID 11136547, 14715500, 9131641 Closed in the default model.

27. Acetylation of Tyrosine (MAR11458), EC 2.3.1.1
   acetyl-CoA + tyrosine -> CoA + H+ + N-Acetyl-Tyrosine  (mitochondria)
   Evidence: PMID 7705801, 2507878, 11005799 Closed in the default model.

28. Alternative Route for Formation of Succinylacetone, from Fumarylacetoacetate (MAR11462)
   fumarylacetoacetate + H+ + NADH -> NAD+ + Succinyl-Acetoacetate  (cytosol)
   Evidence: PMID 270706, 8790725, 12052898, 16448836, 7246125, 8776026

29. Alternative Route for Formation of Succinylacetone, from Succinyl-Acetoacetate (MAR11464)
   H+ + Succinyl-Acetoacetate -> CO2 + Succinylacetone  (cytosol)
   Evidence: PMID 270706, 8790725, 12052898, 16448836, 7246125, 8776026

30. Alternative Route for Formation of Succinylacetone, from Maleylacetoacetate (MAR11463)
   4-maleylacetoacetate + H+ + NADH -> NAD+ + Succinyl-Acetoacetate  (cytosol)
   Evidence: PMID 270706, 8790725, 12052898, 16448836, 7246125, 8776026 Closed in the default model.

31. Formation of Vanilpyruvic Acid from Vanilalanine (MAR11467), EC 2.6.1.2
   3-O-methyldopa + AKG -> glutamate + Vanilpyruvic Acid  (cytosol)
   Genes: GPT2 or GPT Closed in the default model.

32. Formation of Vanil-Lactate (MAR11468)
   H+ + NADH + Vanilpyruvic Acid -> NAD+ + Vanil-Lactate  (cytosol) Closed in the default model.

33. Acetylation of 3-Methoxy-Tyrosine (MAR11470)
   acetyl-CoA + 3-O-methyldopa -> CoA + H+ + N-Acetylvanilalanine  (mitochondria) Closed in the default model.

34. 3, 4-Dihydroxyphenylethanol:NADP+ Reductase (MAR12005), EC 1.1.1.2
   3,4-dihydroxyphenylacetaldehyde + H+ + NADPH -> NADP+ + 3,4-Dihydroxyphenylethanol  (cytosol)
   Genes: AKR1A1
   Evidence: PMID 10797558

35. Gamma-Glutamyltransferase (MAR12014), EC 2.3.2.2
   H2O + 5-S-glutathionyl-L-dopa -> glutamate + 5-S-Cysteinylglycine Dopa  (extracellular)
   Genes: GGT5
   Evidence: PMID 9195564 Closed in the default model.

36. Cysteinylglycine Dipeptidase (MAR12015)
   H2O + 5-S-Cysteinylglycine Dopa -> glycine + 5-S-cysteinyldopa  (extracellular)
   Evidence: PMID 9195564 Closed in the default model.

37. MAR04685, EC 1.2.1.5, 1.2.1.39
   H2O + NAD+ + phenylacetaldehyde -> 2 H+ + NADH + phenylacetate  (mitochondria)
   Genes: ALDH3B1 or ALDH3A1 or ALDH3B2 or ALDH1A3
   Evidence: PMID 15230339 Closed in the default model.

38. MAR04687, EC 1.2.1.5
   2 H+ + NADPH + phenylacetate -> H2O + NADP+ + phenylacetaldehyde  (mitochondria)
   Genes: ALDH3B1 or ALDH3A1 or ALDH3B2 or ALDH1A3
   Evidence: PMID 17379813, 18621017 Closed in the default model.

39. MAR06988, EC 1.11.1.8
   2 H+ + H2O2 + 2 iodide -> 2 H2O + iodine  (cytosol)
   Genes: TPO

40. MAR08543, EC 1.11.1.8
   3-iodo-L-tyrosine + iodine -> 3,5-diiodo-L-tyrosine + H+ + iodide  (cytosol)
   Genes: TPO

41. MAR08544, EC 1.11.1.8
   iodine + tyrosine -> 3-iodo-L-tyrosine + H+ + iodide  (cytosol)
   Genes: TPO

42. MAR08533, EC 1.14.18.1
   2 2-carboxy-2,3-dihydro-5,6-dihydroxyindole + O2 -> 2 H2O + 2 L-dopachrome  (cytosol)
   Genes: TYR Closed in the default model.

43. MAR09733
   H+ + L-dopachrome -> CO2 + 5,6-dihydroxyindole  (cytosol) Closed in the default model.

44. MAR09734, EC 1.14.18.1
   O2 + 2 5,6-dihydroxyindole -> 2 H2O + 2 indole-5,6-quinone  (cytosol)
   Genes: TYR Closed in the default model.

45. MAR08540
   5,6-dihydroxyindole-2-carboxylate + O2 + indole-5,6-quinone -> H2O + eumelanin  (cytosol) Closed in the default model.

46. RE3198C (MAR03599)
   H+ + L-dopachrome + NADH -> 2-carboxy-2,3-dihydro-5,6-dihydroxyindole + NAD+  (cytosol)
   Evidence: PMID 11744399 Closed in the default model.

47. L-Dopachrome Decarboxylation (MAR12012)
   H+ + L-dopachrome -> CO2 + dopaminochrome  (cytosol)
   Evidence: PMID 23683503 Closed in the default model.

48. 2, 3-Dihydro-1H-Indole-5, 6-Dione Tautomerization (MAR12022)
   2,3-Dihydro-1H-Indole-5,6-Dione <-> dopaminochrome  (cytosol)

49. Tyrosinase: 5, 6-Dihydroxyindole Oxygen Oxidoreductase (MAR12024), EC 1.14.18.1
   2 dopaminochrome + O2 -> 2 H2O + 2 indole-5,6-quinone  (cytosol)
   Genes: TYR
   Evidence: PMID 24548101 Closed in the default model.

50. Leukoaminochrome Autoxidation (MAR12019)
   leukoaminochrome + O2 -> H2O2 + 2,3-Dihydro-1H-Indole-5,6-Dione  (cytosol)
   Evidence: PMID 22966478

51. Dt-Diaphorase: NADP Quinone Oxireductase (MAR12020)
   H+ + NADPH + 2,3-Dihydro-1H-Indole-5,6-Dione -> leukoaminochrome + NADP+  (cytosol)
   Genes: NQO1
   Evidence: PMID 22966478 Closed in the default model.

52. Dt-Diaphorase: NAD Quinone Oxireductase (MAR12021)
   H+ + NADH + 2,3-Dihydro-1H-Indole-5,6-Dione -> leukoaminochrome + NAD+  (cytosol)
   Genes: NQO1
   Evidence: PMID 22966478 Closed in the default model.

53. 2, 3-Dihydro-1H-Indole-5, 6-Dione Glutathione Conjugation (MAR12023), EC 2.5.1.18
   GSH + 2,3-Dihydro-1H-Indole-5,6-Dione -> 4-S-Glutathionyl-5,6-Dihydroxyindoline  (cytosol)
   Genes: GSTM2
   Evidence: PMID 24548101 Closed in the default model.